Model Exported from COBRA Toolbox (emilpaulitz/PCM): Valine, leucine and isoleucine degradation
Organism: Arabidopsis thaliana
3 reactions and 1 gene.

1. L-Leucine:2-oxoglutarate aminotransferase, EC 2.6.1.42
   alpha-Ketoglutarate, 2-Oxoglutarate + L-Leucine <=> Glutamate + 4-Methyl-2-oxopentanoate  (chloroplast)
   Genes: LOC100837096

2. L-Valine:2-oxoglutarate aminotransferase, EC 2.6.1.42
   alpha-Ketoglutarate, 2-Oxoglutarate + L-Valine <=> Glutamate + 3-Methyl-2-oxobutanoate  (chloroplast)
   Genes: LOC100837096

3. L-Isoleucine:2-oxoglutarate aminotransferase, EC 2.6.1.42
   alpha-Ketoglutarate, 2-Oxoglutarate + H+, proton + L-Isoleucine <=> Glutamate + (S)-3-Methyl-2-oxopentanoic acid  (chloroplast)
   Genes: LOC100837096